De Novo Triacylglycerol Biosynthesis TG(18:0/16:0/20:3(8Z,11Z,14Z)) (SMP0159363)

Organism: Bos taurus
Category: Metabolite Pathway / Metabolic
Propagated by homology from SMP0032940

Description
A triglyceride (TG, triacylglycerol, TAG, or triacylglyceride) is an ester derived from glycerol and three fatty acids. Triglycerides are the main constituents of body fat in humans and other animals, as well as vegetable fat. They are also present in the blood to enable the bidirectional transference of adipose fat and blood glucose from the liver, and are a major component of human skin oils. (Wikipedia) De novo biosynthesis of triglycerides is also known as the phosphatidic acid pathway, and it is mainly associated with the liver and adipose tissue. All membrane-localized enzymes are coloured dark green in the image. First, dihydroxyacetone phosphate (or glycerone phosphate) from glycolysis is used by the cytosolic enzyme glycerol-3-phosphate dehydrogenase [NAD(+)] to synthesize sn-glycerol 3-phosphate. Second, the mitochondrial outer membrane enzyme glycerol-3-phosphate acyltransferase esterifies an acyl-group to the sn-1 position of sn-glycerol 3-phosphate to form 1-acyl-sn-glycerol 3-phosphate (lysophosphatidic acid or LPA). The next three steps are localized to the endoplasmic reticulum membrane. The enzyme 1-acyl-sn-glycerol-3-phosphate acyltransferase converts LPA into phosphatidic acid (1,2-diacyl-sn-glycerol 3-phosphate) by esterifying an acyl-group to the sn-2 position of the glycerol backbone. Next, magnesium-dependent phosphatidate phosphatase catalyzes the conversion of phosphatidic acid into diacylglycerol. Last, the enzyme diacylglycerol O-acyltransferase synthesizes triacylglycerol from diacylglycerol and a fatty acyl-CoA.

Reactions among these elements
1. PA(18:0/16:0) + Water => DG(18:0/16:0/0:0) + Phosphate; catalyst: Phosphatidate phosphatase
2. DG(18:0/16:0/0:0) + Dihomo-γ-Linolenoyl-CoA => TG(18:0/16:0/20:3(8Z,11Z,14Z)) + Coenzyme A; catalyst: Diacylglycerol O-acyltransferase
3. Dihydroxyacetone phosphate + NADH => Glycerol 3-phosphate + NAD; catalyst: Glycerol-3-phosphate dehydrogenase [NAD(+)], cytoplasmic (GPD1)
4. Stearoyl-CoA + Glycerol 3-phosphate => Coenzyme A + LysoPA(18:0/0:0); catalyst: Glycerol-3-phosphate acyltransferase (GNPAT), glycerol-3-phosphate acyltransferase

Proteins
Glycerol-3-phosphate dehydrogenase [NAD(+)], cytoplasmic (GPD1, Q5EA88)

Metabolites
Coenzyme A; DG(18:0/16:0/0:0); Dihomo-γ-Linolenoyl-CoA; Dihydroxyacetone phosphate; Glycerol 3-phosphate; Hydrogen Ion; LysoPA(18:0/0:0); NAD; NADH; PA(18:0/16:0); Phosphate; Stearoyl-CoA; TG(18:0/16:0/20:3(8Z,11Z,14Z)); Water

References
PMID 16305752, PMID 16276094, PMID 11860120, PMID 19393038, PMID 11827942, PMID 12077321